Pathway: Metabolic pathways - Thermococcus sp. 4557 (part 3 of 3)
KEGG pathway the01100
Organism: Thermococcus sp. 4557 (Prokaryotes > Archaea > Methanobacteriota > Thermococcus)
The steps and any description are KEGG's general ones. This genome's genes are matched to them by orthology.

Further reactions
- Glycine <=> L-2-Amino-3-oxobutanoic acid. Acetyl-CoA + Glycine <=> CoA + L-2-Amino-3-oxobutanoic acid (R00371, EC 2.3.1.29). Catalysed by glycine C-acetyltransferase: GQS_08500.
- L-Threonine <=> L-2-Amino-3-oxobutanoic acid. L-Threonine + NAD+ <=> L-2-Amino-3-oxobutanoic acid + NADH + H+ (R01465, EC 1.1.1.103). Catalysed by threonine 3-dehydrogenase: tdh (GQS_03235).
- Ammonia <=> Hydroxylamine. Ammonia + NAD+ + H2O <=> Hydroxylamine + NADH + H+ (R00143, EC 1.7.99.1). Catalysed by hydroxylamine reductase: GQS_02815.
- Ammonia <=> Carbamoyl phosphate. ATP + Ammonia + HCO3- <=> ADP + Carbamoyl phosphate + H2O (R00150, EC 2.7.2.2). Catalysed by carbamate kinase: GQS_07945.
- L-Aspartate <=> D-Aspartate (R00491, EC 5.1.1.13). Catalysed by aspartate racemase: GQS_00925, GQS_01620.
- Acetate <=> Acetyl-CoA. ATP + Acetate + CoA <=> ADP + Acetyl-CoA + Orthophosphate (R00229, EC 6.2.1.13). Catalysed by acetate---CoA ligase (ADP-forming) subunit alpha: GQS_07070, GQS_09075, GQS_10055, GQS_10455; acetate---CoA ligase (ADP-forming) subunit beta: GQS_03615, GQS_10450.
- alpha-D-Ribose 1,2-cyclic phosphate 5-phosphate <=> D-Ribose 1,5-bisphosphate. alpha-D-Ribose 1,2-cyclic phosphate 5-phosphate + H2O <=> D-Ribose 1,5-bisphosphate (R10205, EC 3.1.4.55). Catalysed by phosphoribosyl 1,2-cyclic phosphate phosphodiesterase: GQS_09870.
- Acetyl phosphate <=> Acetate. Acetyl phosphate + H2O <=> Acetate + Orthophosphate (R00317, EC 3.6.1.7). Catalysed by acylphosphatase: GQS_08045.
- L-Cysteate <=> 3-Sulfopyruvate. L-Cysteate + 2-Oxoglutarate <=> 3-Sulfopyruvate + L-Glutamate (R02433, EC 2.6.1.1). Catalysed by aspartate aminotransferase: GQS_09360.
- 3-Sulfinylpyruvate <=> 3-Sulfino-L-alanine. 3-Sulfino-L-alanine + 2-Oxoglutarate <=> 3-Sulfinylpyruvate + L-Glutamate (R02619, EC 2.6.1.1). Catalysed by aspartate aminotransferase: GQS_09360.
- Mercaptopyruvate <=> L-Cysteine. L-Cysteine + 2-Oxoglutarate <=> Mercaptopyruvate + Glutamate (R00896, EC 2.6.1.1). Catalysed by aspartate aminotransferase: GQS_09360.
- Phosphoenolpyruvate <=> Pyruvate. Nucleoside triphosphate + Pyruvate <=> NDP + Phosphoenolpyruvate (R02320, EC 2.7.1.40). Catalysed by pyruvate kinase: GQS_00975.
- Oxaloacetate <=> L-Aspartate. L-Aspartate + H2O + Oxygen <=> Oxaloacetate + Ammonia + Hydrogen peroxide (R00357, EC 1.4.3.16). Catalysed by L-aspartate oxidase: GQS_05840.
- Oxaloacetate <=> Pyruvate. Oxaloacetate + 2 Sodium cation <=> Pyruvate + CO2 + 2 Sodium cation (R12212, EC 7.2.4.2). Catalysed by carboxybiotin decarboxylase: GQS_05065.
- Glyoxylate <=> Glycolate. Glycolate + NAD+ <=> Glyoxylate + NADH + H+ (R00717, EC 1.1.1.26). Catalysed by glyoxylate reductase: GQS_00235, GQS_02230.
- D-Glutamate <=> D-Glutamine. D-Glutamine + H2O <=> D-Glutamate + Ammonia (R01579, EC 3.5.1.2). Catalysed by phosphoribosylformylglycinamidine synthase subunit PurQ / glutaminase: GQS_05755.
- 5'-Methylthioadenosine <=> 5'-S-Methyl-5'-thioinosine. 5'-Methylthioadenosine + H2O <=> 5'-S-Methyl-5'-thioinosine + Ammonia (R09660, EC 3.5.4.31). Catalysed by 5-methylthioadenosine/S-adenosylhomocysteine deaminase: GQS_00050, GQS_07120.
- Mandelonitrile <=> Prunasin. Prunasin + H2O <=> Mandelonitrile + D-Glucose (R02558, EC 3.2.1.21). Catalysed by beta-glucosidase: GQS_08845.
- Prunasin <=> Amygdalin. Prunasin + D-Glucose <=> Amygdalin + H2O (R02985, EC 3.2.1.21). Catalysed by beta-glucosidase: GQS_08845.
- Quercetin <=> Isoquercitrin. Isoquercitrin + H2O <=> Quercetin + beta-D-Glucose (R13065, EC 3.2.1.21). Catalysed by beta-glucosidase: GQS_08845.
- GDP <=> GTP. GTP + Pyruvate <=> GDP + Phosphoenolpyruvate (R00430, EC 2.7.1.40). Catalysed by pyruvate kinase: GQS_00975.
- GTP <=> 3',5'-Cyclic GMP. GTP <=> 3',5'-Cyclic GMP + Diphosphate (R00434, EC 4.6.1.1). Catalysed by adenylate cyclase, class 2: GQS_01645, GQS_03400.
- Xanthosine 5'-phosphate <=> Xanthosine. Xanthosine 5'-phosphate + H2O <=> Xanthosine + Orthophosphate (R02719, EC 3.1.3.5). Catalysed by 5'/3'-nucleotidase: surE.
- dGTP <=> dGMP. dGTP + H2O <=> dGMP + Diphosphate (R01855, EC 3.6.1.-). Catalysed by XTP/dITP diphosphohydrolase: GQS_07340.
- Deoxyguanosine <=> dGMP. dGMP + H2O <=> Deoxyguanosine + Orthophosphate (R01968, EC 3.1.3.5). Catalysed by 5'/3'-nucleotidase: surE.
- GTP <=> 7,8-Dihydroneopterin 2',3'-cyclic phosphate. GTP + H2O <=> 7,8-Dihydroneopterin 2',3'-cyclic phosphate + Formate + Diphosphate (R10348, EC 3.5.4.39). Catalysed by GTP cyclohydrolase IV: GQS_01100.
- Dihydroneopterin phosphate <=> 6-(Hydroxymethyl)-7,8-dihydropterin. Dihydroneopterin phosphate <=> 6-(Hydroxymethyl)-7,8-dihydropterin + Glycolaldehyde phosphate (R11718, EC 4.1.2.59). Catalysed by dihydroneopterin phosphate aldolase: GQS_02170.
- GTP <=> dGTP. GTP + Formate <=> dGTP + CO2 + H2O (R11633, EC 1.1.98.6). Catalysed by ribonucleoside-triphosphate reductase (formate): GQS_05910.
- Adenylyl sulfate <=> P1,P4-Bis(5'-adenosyl)tetraphosphate. Adenylyl sulfate + ATP <=> Sulfate + P1,P4-Bis(5'-adenosyl)tetraphosphate (R01618, EC 2.7.7.53). Catalysed by ATP adenylyltransferase: GQS_03005, GQS_05135.
- P1,P4-Bis(5'-adenosyl)tetraphosphate <=> ADP. ADP + ATP <=> Orthophosphate + P1,P4-Bis(5'-adenosyl)tetraphosphate (R00126, EC 2.7.7.53). Catalysed by ATP adenylyltransferase: GQS_03005, GQS_05135.
- ATP <=> 3',5'-Cyclic AMP. ATP <=> 3',5'-Cyclic AMP + Diphosphate (R00089, EC 4.6.1.1). Catalysed by adenylate cyclase, class 2: GQS_01645, GQS_03400.
- dATP <=> dADP. dATP + Pyruvate <=> dADP + Phosphoenolpyruvate (R01138, EC 2.7.1.40). Catalysed by pyruvate kinase: GQS_00975.
- dADP <=> dAMP. ATP + dAMP <=> ADP + dADP (R01547, EC 2.7.4.3). Catalysed by adenylate kinase: adk, GQS_04395, GQS_04760; adenylate kinase: GQS_02275.
- dAMP <=> Deoxyadenosine. dAMP + H2O <=> Deoxyadenosine + Orthophosphate (R02088, EC 3.1.3.5). Catalysed by 5'/3'-nucleotidase: surE.
- ATP <=> dATP. ATP + Formate <=> dATP + CO2 + H2O (R11634, EC 1.1.98.6). Catalysed by ribonucleoside-triphosphate reductase (formate): GQS_05910.
- Hydrogen sulfide <=> Sulfur. Hydrogen sulfide + NAD+ <=> Sulfur + NADH + H+ (R10419, EC 1.8.1.18). Catalysed by CoA-dependent NAD(P)H sulfur oxidoreductase: GQS_04305.
- Hydrogen sulfide <=> Sulfur. Hydrogen sulfide + NADP+ <=> Sulfur + NADPH + H+ (R10438, EC 1.8.1.18). Catalysed by CoA-dependent NAD(P)H sulfur oxidoreductase: GQS_04305.
- Cob(I)yrinate a,c diamide <=> Adenosyl cobyrinate a,c diamide. Cob(I)yrinate a,c diamide + ATP <=> Adenosyl cobyrinate a,c diamide + Triphosphate (R05220, EC 2.5.1.17). Catalysed by cob(I)alamin adenosyltransferase: GQS_01820; cob(I)alamin adenosyltransferase: GQS_07795.
- 3-Methyl-2-oxobutanoic acid <=> L-Valine. L-Valine + Pyruvate <=> 3-Methyl-2-oxobutanoic acid + L-Alanine (R01215, EC 2.6.1.66). Catalysed by alanine-synthesizing transaminase: GQS_04015.
- 2-Oxobutanoate <=> Propanoyl-CoA. 2 Oxidized ferredoxin + 2-Oxobutanoate + CoA <=> 2 Reduced ferredoxin + Propanoyl-CoA + CO2 + 2 H+ (R01199, EC 1.2.7.1). Catalysed by pyruvate ferredoxin oxidoreductase alpha subunit: porA; pyruvate ferredoxin oxidoreductase beta subunit: GQS_08110; pyruvate ferredoxin oxidoreductase delta subunit: porD; 2-oxoisovalerate/pyruvate ferredoxin oxidoreductase gamma subunit: GQS_08140.
- (S)-3-Methyl-2-oxopentanoic acid <=> (S)-2-Methylbutanoyl-CoA. (S)-3-Methyl-2-oxopentanoic acid + CoA + 2 Oxidized ferredoxin <=> (S)-2-Methylbutanoyl-CoA + CO2 + 2 Reduced ferredoxin + H+ (R08567, EC 1.2.7.7). Catalysed by 2-oxoisovalerate ferredoxin oxidoreductase alpha subunit: vorA (GQS_08130); 2-oxoisovalerate ferredoxin oxidoreductase beta subunit: GQS_08125; 2-oxoisovalerate ferredoxin oxidoreductase delta subunit: vorD (GQS_08135); 2-oxoisovalerate/pyruvate ferredoxin oxidoreductase gamma subunit: GQS_08140.
- D-Fructose <=> D-Fructose 6-phosphate. ATP + D-Fructose <=> ADP + D-Fructose 6-phosphate (R00760, EC 2.7.1.4). Catalysed by fructokinase: GQS_09535.
- D-Fructose 1-phosphate <=> Glycerone phosphate. D-Fructose 1-phosphate <=> Glycerone phosphate + D-Glyceraldehyde (R02568, EC 4.1.2.13). Catalysed by fructose 1,6-bisphosphate aldolase/phosphatase: GQS_07930; fructose-bisphosphate aldolase, class I: GQS_00530.
- beta-D-Glucose <=> beta-D-Glucose 6-phosphate. beta-D-Glucose + ADP <=> beta-D-Glucose 6-phosphate + AMP (R09086, EC 2.7.1.147). Catalysed by ADP-dependent phosphofructokinase/glucokinase: GQS_04080, GQS_10400.
- CTP <=> CMP. CTP + H2O <=> CMP + Diphosphate (R00515, EC 3.6.1.-). Catalysed by nucleoside triphosphate pyrophosphatase: GQS_10165.
- CMP <=> Cytidine. CMP + H2O <=> Cytidine + Orthophosphate (R00511, EC 3.1.3.5). Catalysed by 5'/3'-nucleotidase: surE.
- CMP <=> Cytidine. ATP + Cytidine <=> ADP + CMP (R00513, EC 2.7.1.213). Catalysed by cytidine kinase: GQS_06905.
- CDP <=> CMP. ATP + CMP <=> ADP + CDP (R00512, EC 2.7.4.25). Catalysed by CMP/dCMP kinase: GQS_04745.
- dCTP <=> dUTP. dCTP + H2O <=> dUTP + Ammonia (R02325, EC 3.5.4.13). Catalysed by dCTP deaminase: dcd (GQS_03765).
- dUDP <=> dUMP. ATP + dUMP <=> ADP + dUDP (R02098, EC 2.7.4.9). Catalysed by dTMP kinase: tmk.
- dUMP <=> dCMP. dCMP + H2O <=> dUMP + Ammonia (R01663, EC 3.5.4.12). Catalysed by dCMP deaminase: GQS_08680.
- dUTP <=> UTP. UTP + Formate <=> dUTP + CO2 + H2O (R11635, EC 1.1.98.6). Catalysed by ribonucleoside-triphosphate reductase (formate): GQS_05910.
- CTP <=> dCTP. CTP + Formate <=> dCTP + CO2 + H2O (R11636, EC 1.1.98.6). Catalysed by ribonucleoside-triphosphate reductase (formate): GQS_05910.
- Glutaconyl-1-CoA <=> Crotonoyl-CoA. Glutaconyl-1-CoA <=> Crotonoyl-CoA + CO2 (R03028, EC 1.3.8.6, 7.2.4.5). Catalysed by carboxybiotin decarboxylase: GQS_05065.
- L-Serine <=> 5,10-Methylenetetrahydromethanopterin. L-Serine + 5,6,7,8-Tetrahydromethanopterin <=> 5,10-Methylenetetrahydromethanopterin + Glycine + H2O (R09099, EC 2.1.2.1). Catalysed by glycine hydroxymethyltransferase: glyA.
- Protoporphyrin <=> Magnesium protoporphyrin. ATP + Protoporphyrin + Magnesium cation + H2O <=> ADP + Orthophosphate + Magnesium protoporphyrin + 2 H+ (R03877, EC 6.6.1.1). Catalysed by magnesium chelatase subunit D: GQS_05880.
- alpha-D-Ribose 1-phosphate <=> D-Ribose 5-phosphate (R01057, EC 5.4.2.2, 5.4.2.7). Catalysed by phosphomannomutase / phosphoglucomutase: GQS_04065; phosphopentomutase: GQS_06240.
- UMP <=> UTP. UTP + H2O <=> UMP + Diphosphate (R00662, EC 3.6.1.-). Catalysed by nucleoside triphosphate pyrophosphatase: GQS_10165.
- UMP <=> Uridine. UMP + H2O <=> Uridine + Orthophosphate (R00963, EC 3.1.3.5). Catalysed by 5'/3'-nucleotidase: surE.
- UMP <=> Uracil. UMP + Diphosphate <=> Uracil + 5-Phospho-alpha-D-ribose 1-diphosphate (R00966, EC 2.4.2.9). Catalysed by uracil phosphoribosyltransferase: upp (GQS_04365).
- Riboflavin <=> FMN. CTP + Riboflavin <=> CDP + FMN (R08574, EC 2.7.1.161). Catalysed by riboflavin kinase, archaea type: GQS_02300.
- Thiamin diphosphate <=> Thiamin monophosphate. Thiamin diphosphate + H2O <=> Thiamin monophosphate + Orthophosphate (R00615, EC 3.6.1.15). Catalysed by nucleoside-triphosphatase: GQS_00350.
- Thiamin diphosphate <=> Thiamin triphosphate. Thiamin diphosphate + ADP <=> Thiamin triphosphate + AMP (R11319, EC 2.7.4.3). Catalysed by adenylate kinase: adk, GQS_04395, GQS_04760.
- Inositol 1-phosphate <=> myo-Inositol. Inositol 1-phosphate + H2O <=> myo-Inositol + Orthophosphate (R01185, EC 3.1.3.25). Catalysed by myo-inositol-1(or 4)-monophosphatase: GQS_10340.
- Cellobiose <=> D-Glucose. Cellobiose + H2O <=> 2 D-Glucose (R00306, EC 3.2.1.21). Catalysed by beta-glucosidase: GQS_08845.
- Cellodextrin <=> Cellobiose. Cellodextrin + (n-2) H2O <=> (n-2) D-Glucose + Cellobiose (R02887, EC 3.2.1.21). Catalysed by beta-glucosidase: GQS_08845.
- beta-D-Glucoside <=> D-Glucose. beta-D-Glucoside + H2O <=> D-Glucose + ROH (R03527, EC 3.2.1.21). Catalysed by beta-glucosidase: GQS_08845.
- Adenosyl cobyrinate hexaamide <=> Adenosyl cobinamide. Adenosyl cobyrinate hexaamide + (R)-1-Aminopropan-2-ol <=> Adenosyl cobinamide + H2O (R05226, EC 3.5.1.90). Catalysed by adenosylcobinamide hydrolase: GQS_01490.
- Nicotinate D-ribonucleotide <=> Nicotinate. Nicotinate D-ribonucleotide + Diphosphate + ADP + Orthophosphate <=> Nicotinate + 5-Phospho-alpha-D-ribose 1-diphosphate + ATP + H2O + H+ (R01724, EC 6.3.4.21). Catalysed by nicotinate phosphoribosyltransferase: GQS_08740.
- Nicotinate <=> Nicotinamide. Nicotinamide + H2O <=> Nicotinate + Ammonia (R01268, EC 3.5.1.19). Catalysed by nicotinamidase/pyrazinamidase: GQS_05190.
- Nicotinate D-ribonucleotide <=> Nicotinate D-ribonucleoside. Nicotinate D-ribonucleotide + H2O <=> Nicotinate D-ribonucleoside + Orthophosphate (R03346, EC 3.1.3.5). Catalysed by 5'/3'-nucleotidase: surE.
- NAD+ <=> NADP+. ATP + NAD+ <=> ADP + NADP+ (R00104, EC 2.7.1.23). Catalysed by NAD+ kinase: ppnK (GQS_07255).
- NAD+ <=> Nicotinamide. NAD+ + Histone N6-acetyl-L-lysine + H2O <=> Nicotinamide + Histone-L-lysine + O-Acetyl-ADP-ribose + H+ (R10633, EC 2.3.1.286). Catalysed by NAD-dependent protein deacetylase/lipoamidase: GQS_00840.
- NAD+ <=> Nicotinamide. NAD+ + Protein N6-acetyl-L-lysine + H2O <=> Nicotinamide + Protein lysine + O-Acetyl-ADP-ribose + H+ (R10634, EC 2.3.1.286). Catalysed by NAD-dependent protein deacetylase/lipoamidase: GQS_00840.
- dGDP <=> dGTP. dGTP + Pyruvate <=> dGDP + Phosphoenolpyruvate (R01858, EC 2.7.1.40). Catalysed by pyruvate kinase: GQS_00975.
- dCDP <=> dCMP. ATP + dCMP <=> ADP + dCDP (R01665, EC 2.7.4.25). Catalysed by CMP/dCMP kinase: GQS_04745.
- 4-Methyl-2-oxopentanoate <=> 3-Methylbutanoyl-CoA. 4-Methyl-2-oxopentanoate + CoA + 2 Oxidized ferredoxin <=> 3-Methylbutanoyl-CoA + CO2 + 2 Reduced ferredoxin + H+ (R08566, EC 1.2.7.7). Catalysed by 2-oxoisovalerate ferredoxin oxidoreductase alpha subunit: vorA; 2-oxoisovalerate ferredoxin oxidoreductase beta subunit: GQS_08125; 2-oxoisovalerate ferredoxin oxidoreductase delta subunit: vorD; 2-oxoisovalerate/pyruvate ferredoxin oxidoreductase gamma subunit: GQS_08140.
- Formate <=> CO2. Formate + NAD+ <=> H+ + CO2 + NADH (R00519, EC 1.17.1.9). Catalysed by formate dehydrogenase iron-sulfur subunit: GQS_02450.
- Formate <=> CO2. Formate + Coenzyme F420 <=> CO2 + Reduced coenzyme F420 (R10797, EC 1.17.98.3). Catalysed by formate dehydrogenase (coenzyme F420) alpha subunit: GQS_02455, GQS_05815.
- O-Phospho-L-serine <=> L-Serine. ADP + L-Serine <=> AMP + O-Phospho-L-serine (R12342, EC 2.7.1.226). Catalysed by L-serine kinase (ADP): GQS_01905.
- Thymidine <=> dTMP. ATP + Thymidine <=> ADP + dTMP (R01567, EC 2.7.1.21). Catalysed by thymidine kinase: GQS_09495.
- dTTP <=> dTMP. dTTP + H2O <=> dTMP + Diphosphate (R11323, EC 3.6.1.-). Catalysed by nucleoside triphosphate pyrophosphatase: GQS_10165.
- Thymidine <=> dTMP. dTMP + H2O <=> Thymidine + Orthophosphate (R01569, EC 3.1.3.5). Catalysed by 5'/3'-nucleotidase: surE.
- Biotin <=> Biotinyl-5'-AMP. ATP + Biotin <=> Diphosphate + Biotinyl-5'-AMP (R01074, EC 6.3.4.15). Catalysed by BirA family transcriptional regulator, biotin operon repressor / biotin---[acetyl-CoA-carboxylase] ligase: GQS_00535, GQS_10610.
- Biotinyl-5'-AMP <=> Holo-[carboxylase]. Biotinyl-5'-AMP + Apo-[carboxylase] <=> AMP + Holo-[carboxylase] (R05145, EC 6.3.4.15). Catalysed by BirA family transcriptional regulator, biotin operon repressor / biotin---[acetyl-CoA-carboxylase] ligase: GQS_00535, GQS_10610.
- HCO3- <=> CO2. HCO3- + H+ <=> CO2 + H2O (R10092, EC 4.2.1.1). Catalysed by carbonic anhydrase: GQS_03370.
- Starch <=> Dextrin. Starch <=> Dextrin + Maltose (R02112, EC 3.2.1.1, 3.2.1.133). Catalysed by alpha-amylase: GQS_07090; cyclomaltodextrinase / maltogenic alpha-amylase / neopullulanase: GQS_06205.
- Starch <=> Cyclomaltodextrin (R11260, EC 2.4.1.19). Catalysed by cyclomaltodextrin glucanotransferase: GQS_08270.
- Cyclomaltodextrin <=> Maltodextrin. Cyclomaltodextrin + H2O <=> Maltodextrin (R03122, EC 3.2.1.54). Catalysed by cyclomaltodextrinase / maltogenic alpha-amylase / neopullulanase: GQS_06205.
- Maltodextrin <=> Maltose. Maltodextrin + H2O <=> Maltose (R11262, EC 3.2.1.1, 3.2.1.133). Catalysed by alpha-amylase: GQS_07090; cyclomaltodextrinase / maltogenic alpha-amylase / neopullulanase: GQS_06205.
- Maltose <=> D-Glucose. Amylose + n D-Glucose <=> n Maltose (R05196, EC 2.4.1.25). Catalysed by 4-alpha-glucanotransferase: GQS_06735.
- S-Adenosyl-L-homocysteine <=> S-Inosyl-L-homocysteine. S-Adenosyl-L-homocysteine + H2O <=> S-Inosyl-L-homocysteine + Ammonia (R00193, EC 3.5.4.28). Catalysed by 5-methylthioadenosine/S-adenosylhomocysteine deaminase: GQS_00050, GQS_07120.
- Naringenin <=> Naringenin 7-O-beta-D-glucoside. Naringenin 7-O-beta-D-glucoside + H2O <=> Naringenin + beta-D-Glucose (R13081, EC 3.2.1.21). Catalysed by beta-glucosidase: GQS_08845.
- (S)-4-Hydroxymandelonitrile <=> Dhurrin. Dhurrin + H2O <=> (S)-4-Hydroxymandelonitrile + beta-D-Glucose (R10035, EC 3.2.1.21). Catalysed by beta-glucosidase: GQS_08845.
- Reduced FMN <=> Prenylated FMNH2. Dimethylallyl phosphate + Reduced FMN <=> Prenylated FMNH2 + Orthophosphate (R11225, EC 2.5.1.129). Catalysed by flavin prenyltransferase: GQS_01655.
- Molybdoenzyme molybdenum cofactor <=> Guanylyl molybdenum cofactor. Molybdoenzyme molybdenum cofactor + GTP <=> Guanylyl molybdenum cofactor + Diphosphate (R11581, EC 2.7.7.77). Catalysed by molybdenum cofactor guanylyltransferase: mobA (GQS_08105).
- 5-Oxoproline <=> L-Glutamate. ATP + 5-Oxoproline + 2 H2O <=> ADP + Orthophosphate + L-Glutamate (R00251, EC 3.5.2.9). Catalysed by 5-oxoprolinase (ATP-hydrolysing) subunit A: GQS_10310.
- Propanoate <=> Propanoyl-CoA. ATP + Propanoate + CoA <=> ADP + Orthophosphate + Propanoyl-CoA (R00920, EC 6.2.1.13). Catalysed by acetate---CoA ligase (ADP-forming) subunit alpha: GQS_07070, GQS_09075, GQS_10055, GQS_10455; acetate---CoA ligase (ADP-forming) subunit beta: GQS_03615, GQS_10450.
- myo-Inositol 4-phosphate <=> myo-Inositol. myo-Inositol 4-phosphate + H2O <=> myo-Inositol + Orthophosphate (R01186, EC 3.1.3.25). Catalysed by myo-inositol-1(or 4)-monophosphatase: GQS_10340.
- 1D-myo-Inositol 3-phosphate <=> CDP-1L-myo-inositol. CTP + 1D-myo-Inositol 3-phosphate <=> Diphosphate + CDP-1L-myo-inositol (R09669, EC 2.7.7.74). Catalysed by 1L-myo-inositol 1-phosphate cytidylyltransferase / CDP-L-myo-inositol myo-inositolphosphotransferase: GQS_09430.
- CDP-1L-myo-inositol <=> Bis(1L-myo-inositol)-3,1'-phosphate 1-phosphate. CDP-1L-myo-inositol + 1D-myo-Inositol 3-phosphate <=> CMP + Bis(1L-myo-inositol)-3,1'-phosphate 1-phosphate (R09670, EC 2.7.8.34). Catalysed by 1L-myo-inositol 1-phosphate cytidylyltransferase / CDP-L-myo-inositol myo-inositolphosphotransferase: GQS_09430.
- N1-(3-Aminopropyl)agmatine <=> Spermidine. N1-(3-Aminopropyl)agmatine + H2O <=> Spermidine + Urea (R10347, EC 3.5.3.24). Catalysed by N1-aminopropylagmatine ureohydrolase: GQS_03075.
- Creatinine <=> Creatine. Creatinine + H2O <=> Creatine (R01884, EC 3.5.2.10). Catalysed by creatinine amidohydrolase: GQS_09110.
- sn-Glycerol 3-phosphate <=> Glycerol. ATP + Glycerol <=> ADP + sn-Glycerol 3-phosphate (R00847, EC 2.7.1.30). Catalysed by glycerol kinase: GQS_01405, glpK (GQS_03870).
- sn-Glycerol 3-phosphate <=> Glycerone phosphate. sn-Glycerol 3-phosphate + FAD <=> Glycerone phosphate + FADH2 (R00848, EC 1.1.5.3). Catalysed by glycerol-3-phosphate dehydrogenase: GQS_01390, GQS_03875.
- Acylglycerone phosphate <=> O-Alkylglycerone phosphate. Acylglycerone phosphate + Long-chain alcohol <=> O-Alkylglycerone phosphate + Long-chain acid anion (R04311, EC 2.5.1.26). Catalysed by alkyldihydroxyacetonephosphate synthase: GQS_01380.
- [Glycine cleavage system H]-N6-octanoyl-L-lysine <=> Dihydrolipoylprotein (R12691). Catalysed by lipoyl synthase: GQS_07350; lipoyl synthase: GQS_08630.
- D-Glucose 6-phosphate <=> D-Fructose 6-phosphate (R00771, EC 5.3.1.9). Catalysed by glucose-6-phosphate isomerase, archaeal: GQS_04085.
- D-Glucose 6-phosphate <=> 1D-myo-Inositol 3-phosphate (R07324, EC 5.5.1.4). Catalysed by myo-inositol-1-phosphate synthase: GQS_09425.
- L-Fuculose 1-phosphate <=> Glycerone phosphate. L-Fuculose 1-phosphate <=> Glycerone phosphate + (S)-Lactaldehyde (R02262, EC 4.1.2.17). Catalysed by L-fuculose-phosphate aldolase: GQS_07805.
- L-Asparagine <=> L-Aspartate. L-Asparagine + H2O <=> L-Aspartate + Ammonia (R00485, EC 3.5.1.1). Catalysed by L-asparaginase / beta-aspartyl-peptidase: GQS_08620.
- L-Asparagine <=> L-Aspartate. ATP + L-Aspartate + L-Glutamine + H2O <=> AMP + Diphosphate + L-Asparagine + L-Glutamate (R00578, EC 6.3.5.4). Catalysed by asparagine synthase (glutamine-hydrolysing): GQS_10135.
- ITP <=> IMP. ITP + H2O <=> IMP + Diphosphate (R00720, EC 3.6.1.66). Catalysed by XTP/dITP diphosphohydrolase: GQS_07340.
- ITP <=> IDP. ATP + IDP <=> ADP + ITP (R00722, EC 2.7.4.6). Catalysed by nucleoside-diphosphate kinase: ndk.
- Dolichyl phosphate D-mannose <=> GDP-mannose + Dolichyl phosphate. GDP-mannose + Dolichyl phosphate <=> GDP + Dolichyl phosphate D-mannose (R01009, EC 2.4.1.83). Catalysed by dolichol-phosphate mannosyltransferase: GQS_05565.
- Cob(I)alamin <=> Cobamide coenzyme. ATP + Cob(I)alamin <=> Triphosphate + Cobamide coenzyme (R01492, EC 2.5.1.17). Catalysed by cob(I)alamin adenosyltransferase: GQS_01820; cob(I)alamin adenosyltransferase: GQS_07795.
- Deoxycytidine <=> dCMP. dCMP + H2O <=> Deoxycytidine + Orthophosphate (R01664, EC 3.1.3.5). Catalysed by 5'/3'-nucleotidase: surE.
- (R)-S-Lactoylglutathione <=> (R)-Lactate. (R)-S-Lactoylglutathione + H2O <=> Glutathione + (R)-Lactate (R01736, EC 3.1.2.6). Catalysed by hydroxyacylglutathione hydrolase: GQS_00310.
- Nicotinamide-beta-riboside <=> Nicotinamide D-ribonucleotide. Nicotinamide D-ribonucleotide + H2O <=> Nicotinamide-beta-riboside + Orthophosphate (R02323, EC 3.1.3.5). Catalysed by 5'/3'-nucleotidase: surE.
- Nicotinamide D-ribonucleotide <=> NAD+. ATP + Nicotinamide D-ribonucleotide <=> Diphosphate + NAD+ (R00137, EC 2.7.7.1). Catalysed by nicotinamide-nucleotide adenylyltransferase: GQS_09765.
- Deoxyuridine <=> dUMP. ATP + Deoxyuridine <=> ADP + dUMP (R02099, EC 2.7.1.21). Catalysed by thymidine kinase: GQS_09495.
- Deoxyuridine <=> dUMP. dUMP + H2O <=> Deoxyuridine + Orthophosphate (R02102, EC 3.1.3.5). Catalysed by 5'/3'-nucleotidase: surE.
- Deoxyuridine <=> Uracil. Deoxyuridine + Orthophosphate <=> Uracil + 2-Deoxy-D-ribose 1-phosphate (R02484, EC 2.4.2.3). Catalysed by uridine phosphorylase: GQS_04590.
- beta-D-Fructose 6-phosphate <=> alpha-D-Glucose 6-phosphate. alpha-D-Glucose 6-phosphate <=> beta-D-Fructose 6-phosphate (R02740, EC 5.3.1.9). Catalysed by glucose-6-phosphate isomerase, archaeal: GQS_04085.
- 2-Deoxy-D-ribose 1-phosphate <=> 2-Deoxy-D-ribose 5-phosphate (R02749, EC 5.4.2.7). Catalysed by phosphopentomutase: GQS_06240.
- 2-Deoxy-D-ribose 5-phosphate <=> D-Glyceraldehyde 3-phosphate. 2-Deoxy-D-ribose 5-phosphate <=> D-Glyceraldehyde 3-phosphate + Acetaldehyde (R01066, EC 4.1.2.4). Catalysed by deoxyribose-phosphate aldolase: GQS_07385.
- 3-Oxoacyl-[acyl-carrier protein] <=> (3R)-3-Hydroxyacyl-[acyl-carrier protein]. (3R)-3-Hydroxyacyl-[acyl-carrier protein] + NADP+ <=> 3-Oxoacyl-[acyl-carrier protein] + NADPH + H+ (R02767, EC 1.1.1.100). Catalysed by 3-oxoacyl-[acyl-carrier protein] reductase: GQS_01370.
- XTP <=> Xanthosine 5'-phosphate. XTP + H2O <=> Xanthosine 5'-phosphate + Diphosphate (R02720, EC 3.6.1.66). Catalysed by XTP/dITP diphosphohydrolase: GQS_07340.
- Reduced coenzyme F420 <=> Coenzyme F420. Coenzyme F420 + Hydrogen <=> Reduced coenzyme F420 (R03025, EC 1.12.98.1). Catalysed by coenzyme F420 hydrogenase subunit alpha: GQS_02355; coenzyme F420 hydrogenase subunit beta: GQS_02345; coenzyme F420 hydrogenase subunit gamma: GQS_02350.
- 3'-AMP <=> Adenosine. 3'-AMP + H2O <=> Adenosine + Orthophosphate (R01562, EC 3.1.3.6). Catalysed by 5'/3'-nucleotidase: surE.
- 3'-UMP <=> Uridine. 3'-UMP + H2O <=> Uridine + Orthophosphate (R01877, EC 3.1.3.6). Catalysed by 5'/3'-nucleotidase: surE.
- Carbamate <=> Carbamoyl phosphate. ATP + Carbamate <=> ADP + Carbamoyl phosphate (R01395, EC 2.7.2.2). Catalysed by carbamate kinase: GQS_07945.
- L-Selenocysteine <=> L-Alanine + Hydrogen selenide. L-Selenocysteine + Reduced acceptor <=> Hydrogen selenide + L-Alanine + Acceptor (R03599, EC 4.4.1.16). Catalysed by cysteine desulfurase / selenocysteine lyase: GQS_04270.
- Glutaminyl-tRNA <=> L-Glutamyl-tRNA(Gln). Glutaminyl-tRNA + L-Glutamate + Orthophosphate + ADP <=> L-Glutamyl-tRNA(Gln) + L-Glutamine + ATP + H2O (R03905, EC 6.3.5.7). Catalysed by glutamyl-tRNA(Gln) amidotransferase subunit E: GQS_03210; glutamyl-tRNA(Gln) amidotransferase subunit D: GQS_03195.
- 3'-CMP <=> Cytidine. 3'-CMP + H2O <=> Cytidine + Orthophosphate (R02370, EC 3.1.3.6). Catalysed by 5'/3'-nucleotidase: surE.
- L-Selenomethionine <=> Selenomethionyl-tRNA(Met). ATP + L-Selenomethionine + tRNA(Met) <=> AMP + Diphosphate + Selenomethionyl-tRNA(Met) (R04773, EC 6.1.1.10). Catalysed by methionyl-tRNA synthetase: metG (GQS_02175).
- Guanosine 3'-phosphate <=> Guanosine. Guanosine 3'-phosphate + H2O <=> Guanosine + Orthophosphate (R02148, EC 3.1.3.6). Catalysed by 5'/3'-nucleotidase: surE.
- (R)-Lipoate <=> Lipoyl-AMP. ATP + (R)-Lipoate <=> Diphosphate + Lipoyl-AMP (R07770, EC 6.3.1.20). Catalysed by lipoate---protein ligase: GQS_06330.
- Linamarin <=> Acetone cyanohydrin. Linamarin + H2O <=> Acetone cyanohydrin + beta-D-Glucose (R10040, EC 3.2.1.21). Catalysed by beta-glucosidase: GQS_08845.
- (R)-Lipoate <=> Enzyme N6-(lipoyl)lysine. ATP + (R)-Lipoate + [Lipoyl-carrier protein]-L-lysine <=> Protein N6-(lipoyl)lysine + AMP + Diphosphate (R11143, EC 6.3.1.20). Catalysed by lipoate---protein ligase: GQS_06330.
- (R)-Lipoate <=> Lipoylprotein. ATP + (R)-Lipoate + Glycine cleavage system H <=> Lipoylprotein + AMP + Diphosphate (R12433, EC 6.3.1.20). Catalysed by lipoate---protein ligase: GQS_06330.
- Dihydrolipoate <=> Dihydrolipoyl-AMP. ATP + Dihydrolipoate <=> Dihydrolipoyl-AMP + Diphosphate (R12434). Catalysed by lipoate---protein ligase: GQS_06330.
- Daidzin <=> Daidzein. Daidzin + H2O <=> Daidzein + beta-D-Glucose (R13051, EC 3.2.1.21). Catalysed by beta-glucosidase: GQS_08845.

Other genes on the map
- GQS_06520: V-type ATP synthase subunit H [K02107]
- GQS_06490: V-type ATP synthase subunit [K02117; EC 7.1.2.2, 7.2.2.1]
- GQS_06485: V-type ATP synthase subunit [K02118]
- GQS_06500: V-type ATP synthase subunit [K02119]
- GQS_06480: V-type ATP synthase subunit [K02120]
- GQS_06505: V-type ATP synthase subunit E [K02121]
- GQS_06495: V-type ATP synthase subunit F [K02122]
- GQS_06515: V-type ATP synthase subunit I [K02123]
- GQS_06510: V-type ATP synthase subunit K [K02124]

Modules complete in this genome
- Serine biosynthesis, glycerate-3P => serine (M00020)
- C10-C20 isoprenoid biosynthesis, bacteria (M00364)
- C10-C20 isoprenoid biosynthesis, archaea (M00365)
- Adenine ribonucleotide biosynthesis, IMP => ADP,ATP (M00049)
- Pyrimidine ribonucleotide biosynthesis, UMP => UDP/UTP,CDP/CTP (M00052)
- Polyamine biosynthesis, arginine => agmatine => putrescine => spermidine (M00133)
- Glycolysis, core module involving three-carbon compounds (M00002)
- Gluconeogenesis, oxaloacetate => fructose-6P (M00003)
- PRPP biosynthesis, ribose-5P => PRPP (M00005)
- Glycolysis (Embden-Meyerhof pathway), glucose => pyruvate (M00001)
- UDP-Gal biosynthesis, Gal => UDP-Gal (M00554)
- V/A-type ATPase, prokaryotes (M00159)
- Pentose phosphate pathway, archaea, fructose-6P => ribose-5P (M00580)
- Pyruvate oxidation, pyruvate => acetyl-CoA (M00307)
- C5 isoprenoid biosynthesis, mevalonate pathway, archaea (M00849)
- Molybdenum cofactor biosynthesis, GTP => molybdenum cofactor (M00880)
- Coenzyme A biosynthesis, archaea, 2-oxoisovalerate => 4-phosphopantoate => CoA (M00914)
- Pentose bisphosphate pathway (nucleoside degradation), archaea, nucleoside/NMP => 3-PGA/glycerone phosphate (M00968)
- UDP-GlcNAc biosynthesis, prokaryotes, Fru-6P => UDP-GlcNAc (M00909)
- Pyridoxal phosphate biosynthesis, R5P + glyceraldehyde-3P + glutamine => pyridoxal-P (M00916)
- Thiamine biosynthesis, archaea, AIR (+ NAD+) => TMP/TPP (M00896)
- UDP-ManNAcA biosynthesis, UDP-GlcNAc => UDP-ManNAcA (M01014)
- GDP-Man biosynthesis, Fru-6P => GDP-Man (M01000)
- Sulfur reduction, sulfur => sulfide (M00986)

Related pathways
- Glycolysis / Gluconeogenesis; Citrate cycle (TCA cycle); Pentose phosphate pathway; Fructose and mannose metabolism; Galactose metabolism; Fatty acid biosynthesis; Fatty acid degradation; Oxidative phosphorylation; Arginine biosynthesis; Purine metabolism; Pyrimidine metabolism; Alanine, aspartate and glutamate metabolism; Glycine, serine and threonine metabolism; Monobactam biosynthesis; Cysteine and methionine metabolism; Valine, leucine and isoleucine degradation; Valine, leucine and isoleucine biosynthesis; Lysine biosynthesis; Arginine and proline metabolism; Tyrosine metabolism; Phenylalanine metabolism; Benzoate degradation; Phenylalanine, tyrosine and tryptophan biosynthesis; Novobiocin biosynthesis; beta-Alanine metabolism; Selenocompound metabolism; Cyanoamino acid metabolism; D-Amino acid metabolism; Glutathione metabolism; Starch and sucrose metabolism; Amino sugar and nucleotide sugar metabolism; Streptomycin biosynthesis; Teichoic acid biosynthesis; Glycerolipid metabolism; Inositol phosphate metabolism; Glycerophospholipid metabolism; Pyruvate metabolism; Aminobenzoate degradation; Glyoxylate and dicarboxylate metabolism; Nitrotoluene degradation; Propanoate metabolism; Butanoate metabolism; One carbon pool by folate; Methane metabolism; Carbon fixation by Calvin cycle; Other carbon fixation pathways; Thiamine metabolism; Riboflavin metabolism; Vitamin B6 metabolism; Nicotinate and nicotinamide metabolism; Pantothenate and CoA biosynthesis; Biotin metabolism; Lipoic acid metabolism; Folate biosynthesis; Porphyrin metabolism; Terpenoid backbone biosynthesis; Nitrogen metabolism; Sulfur metabolism; Degradation of flavonoids; Biosynthesis of various plant secondary metabolites
